# Bacterial invasion of epithelial cells - Staphylococcus aureus subsp. aureus VC40
KEGG pathway suv05100
Organism: Staphylococcus aureus subsp. aureus VC40 (Prokaryotes > Bacteria > Bacilli > Staphylococcus)
Projected from a reference pathway through KEGG orthologs, so not all of it need apply to this organism.
Class: Human Diseases > Infectious disease: bacterial

Genes
* SAVC_11380: fibronectin binding protein
* SAVC_11375: fibronectin binding protein
